# Dioxin degradation - Pseudoalteromonas translucida TAC125
KEGG pathway pha00621
Organism: Pseudoalteromonas translucida TAC125 (Prokaryotes > Bacteria > other Gammaproteobacteria > Pseudoalteromonas)
Genes are placed on KEGG's reference pathway by orthology. The organism may not use every step.
Class: Metabolism > Xenobiotics biodegradation and metabolism

[Reactions]
  2-Hydroxy-2,4-pentadienoate => 4-Hydroxy-2-oxopentanoate. 2-Hydroxy-2,4-pentadienoate + H2O <=> 4-Hydroxy-2-oxopentanoate (R02601, EC 4.2.1.80). Catalysed by 2-oxopent-4-enoate/cis-2-oxohex-4-enoate hydratase: xylJ (PSHAa2141).
  4-Hydroxy-2-oxopentanoate => Pyruvate + Acetaldehyde. Acetaldehyde + Pyruvate <=> 4-Hydroxy-2-oxopentanoate (R00750, EC 4.1.3.39). Catalysed by 4-hydroxy-2-oxovalerate/4-hydroxy-2-oxohexanoate aldolase: mhpE (PSHAa2143).
  Acetaldehyde => Acetyl-CoA. Acetaldehyde + CoA + NAD+ <=> Acetyl-CoA + NADH + H+ (R00228, EC 1.2.1.10). Catalysed by acetaldehyde/propanal dehydrogenase: mhpF (PSHAa2142).
